Path2Models BMID000000141185: Xylene degradation
Organism: Mycoplasma hyopneumoniae (strain J / ATCC 25934 / NCTC 10110)
1 reaction.
The model assigns no subsystems; reactions are grouped by the KEGG pathway of their KEGG reaction, so a group may be only a fragment of its pathway. Arrows are two-way because the pipeline did not curate directions.

1. acetaldehyde:NAD+ oxidoreductase (CoA-acetylating), EC 1.2.1.10
   H(+) + NADH(2-) + acetyl-CoA(4-) <=> CoA + acetaldehyde + NAD(+)  (intracellular)